# Metabolic pathways - Corynebacterium glyciniphilum (part 4 of 7)
KEGG pathway cgy01100
Organism: Corynebacterium glyciniphilum (Prokaryotes > Bacteria > Actinomycetota > Corynebacterium)
Projected from a reference pathway through KEGG orthologs, so not all of it need apply to this organism.

Menaquinone biosynthesis, chorismate (+ polyprenyl-PP) => menaquinol (module M00116, partly present):
8) 1,4-Dihydroxy-2-naphthoate + all-trans-Polyprenyl diphosphate <=> Demethylmenaquinol. all-trans-Polyprenyl diphosphate + 1,4-Dihydroxy-2-naphthoate <=> Demethylmenaquinol + Diphosphate + CO2 (R10757, EC 2.5.1.74). Catalysed by 1,4-dihydroxy-2-naphthoate polyprenyltransferase: menA (CGLY_03320).
9) Demethylmenaquinol <=> Menaquinol. Demethylmenaquinol + S-Adenosyl-L-methionine <=> Menaquinol + S-Adenosyl-L-homocysteine (R09736, EC 2.1.1.163). Catalysed by demethylmenaquinone methyltransferase / 2-methoxy-6-polyprenyl-1,4-benzoquinol methylase: ubiE (CGLY_03370).

Shikimate pathway, phosphoenolpyruvate + erythrose-4P => chorismate (module M00022, partly present):
1) Phosphoenolpyruvate + D-Erythrose 4-phosphate <=> 2-Dehydro-3-deoxy-D-arabino-heptonate 7-phosphate. Phosphoenolpyruvate + D-Erythrose 4-phosphate + H2O <=> 2-Dehydro-3-deoxy-D-arabino-heptonate 7-phosphate + Orthophosphate (R01826, EC 2.5.1.54). Catalysed by 3-deoxy-7-phosphoheptulonate synthase: aroG (CGLY_09800).
2) 2-Dehydro-3-deoxy-D-arabino-heptonate 7-phosphate <=> 3-Dehydroquinate. 2-Dehydro-3-deoxy-D-arabino-heptonate 7-phosphate <=> 3-Dehydroquinate + Orthophosphate (R03083, EC 4.2.3.4). Catalysed by 3-dehydroquinate synthase: aroB (CGLY_08290).
3) 3-Dehydroquinate <=> 3-Dehydroshikimate. 3-Dehydroquinate <=> 3-Dehydroshikimate + H2O (R03084, EC 4.2.1.10). Catalysed by 3-dehydroquinate dehydratase II: aroD (CGLY_08295).
4) 3-Dehydroshikimate <=> Shikimate. Reaction R02413. No gene is listed for this step.
5) Shikimate <=> Shikimate 3-phosphate. ATP + Shikimate <=> ADP + Shikimate 3-phosphate (R02412, EC 2.7.1.71). Catalysed by shikimate kinase: aroK (CGLY_08285).
6) Shikimate 3-phosphate <=> 5-O-(1-Carboxyvinyl)-3-phosphoshikimate. Phosphoenolpyruvate + Shikimate 3-phosphate <=> Orthophosphate + 5-O-(1-Carboxyvinyl)-3-phosphoshikimate (R03460, EC 2.5.1.19). Catalysed by 3-phosphoshikimate 1-carboxyvinyltransferase: aroA (CGLY_04650).
7) 5-O-(1-Carboxyvinyl)-3-phosphoshikimate <=> Chorismate. 5-O-(1-Carboxyvinyl)-3-phosphoshikimate <=> Chorismate + Orthophosphate (R01714, EC 4.2.3.5). Catalysed by chorismate synthase: aroC (CGLY_08280).

Tryptophan biosynthesis, chorismate => tryptophan (module M00023, partly present):
1) Chorismate <=> Anthranilate. Chorismate + Ammonia <=> Anthranilate + Pyruvate + H2O (R00985, EC 4.1.3.27). Catalysed by anthranilate synthase component I: trpE (CGLY_09490). Alternatively: Chorismate + L-Glutamine <=> Anthranilate + Pyruvate + L-Glutamate (R00986, EC 4.1.3.27). Catalysed by anthranilate synthase component I: trpE.
2) Anthranilate <=> N-(5-Phospho-D-ribosyl)anthranilate. N-(5-Phospho-D-ribosyl)anthranilate + Diphosphate <=> Anthranilate + 5-Phospho-alpha-D-ribose 1-diphosphate (R01073, EC 2.4.2.18). Catalysed by anthranilate phosphoribosyltransferase: trpD (CGLY_09870).
3) N-(5-Phospho-D-ribosyl)anthranilate <=> 1-(2-Carboxyphenylamino)-1-deoxy-D-ribulose 5-phosphate (R03509, EC 5.3.1.24). Catalysed by phosphoribosyl isomerase A: hisA.
4) 1-(2-Carboxyphenylamino)-1-deoxy-D-ribulose 5-phosphate <=> Indoleglycerol phosphate. 1-(2-Carboxyphenylamino)-1-deoxy-D-ribulose 5-phosphate <=> Indoleglycerol phosphate + CO2 + H2O (R03508, EC 4.1.1.48). Catalysed by indole-3-glycerol phosphate synthase: trpC (CGLY_09480).
5) Indoleglycerol phosphate <=> L-Tryptophan. L-Serine + Indoleglycerol phosphate <=> L-Tryptophan + D-Glyceraldehyde 3-phosphate + H2O (R02722, EC 4.2.1.20). Catalysed by tryptophan synthase alpha chain: CGLY_09470; tryptophan synthase beta chain: trpB (CGLY_09475).

De novo pyrimidine biosynthesis, glutamine (+ PRPP) => UMP (module M00051, partly present):
1) L-Glutamine <=> Carbamoyl phosphate. 2 ATP + L-Glutamine + HCO3- + H2O <=> 2 ADP + Orthophosphate + L-Glutamate + Carbamoyl phosphate (R00575, EC 6.3.5.5). Catalysed by carbamoyl-phosphate synthase large subunit: carB (CGLY_08335); carbamoyl-phosphate synthase small subunit: carA (CGLY_08330).
2) Carbamoyl phosphate <=> N-Carbamoyl-L-aspartate. Carbamoyl phosphate + L-Aspartate <=> Orthophosphate + N-Carbamoyl-L-aspartate (R01397, EC 2.1.3.2). Catalysed by aspartate carbamoyltransferase catalytic subunit: pyrB (CGLY_08320).
3) N-Carbamoyl-L-aspartate <=> (S)-Dihydroorotate. (S)-Dihydroorotate + H2O <=> N-Carbamoyl-L-aspartate (R01993, EC 3.5.2.3). Catalysed by dihydroorotase: pyrC (CGLY_08325).
4) (S)-Dihydroorotate <=> Orotate. (S)-Dihydroorotate + Quinone <=> Orotate + Hydroquinone (R01868, EC 1.3.5.2). Catalysed by dihydroorotate dehydrogenase: pyrD (CGLY_08640).
5) Orotate + 5-Phospho-alpha-D-ribose 1-diphosphate <=> Orotidine 5'-phosphate. Orotidine 5'-phosphate + Diphosphate <=> Orotate + 5-Phospho-alpha-D-ribose 1-diphosphate (R01870, EC 2.4.2.10). Catalysed by orotate phosphoribosyltransferase: pyrE (CGLY_14385).
6) Orotidine 5'-phosphate <=> UMP. Orotidine 5'-phosphate <=> UMP + CO2 (R00965, EC 4.1.1.23). Catalysed by orotidine-5'-phosphate decarboxylase: pyrF (CGLY_08340).

Thiamine biosynthesis, prokaryotes, AIR (+ DXP/glycine) => TMP/TPP (module M00895, partly present):
1) Sulfur-carrier protein <=> Adenylyl-[sulfur-carrier protein]. Reaction R07459. No gene is listed for this step.
2) Adenylyl-[sulfur-carrier protein] <=> Thiocarboxy-[sulfur-carrier protein]. Reaction R07461. No gene is listed for this step.
3) New starting compound: Glycine <=> Iminoglycine. Glycine + Oxygen <=> Iminoglycine + Hydrogen peroxide (R07463, EC 1.4.3.19). Catalysed by glycine oxidase: thiO (CGLY_09975).
4) 1-Deoxy-D-xylulose 5-phosphate + Iminoglycine + Thiocarboxy-[sulfur-carrier protein] <=> 2-[(2R,5Z)-2-Carboxy-4-methylthiazol-5(2H)-ylidene]ethyl phosphate. 1-Deoxy-D-xylulose 5-phosphate + Iminoglycine + Thiocarboxy-[sulfur-carrier protein] <=> 2-[(2R,5Z)-2-Carboxy-4-methylthiazol-5(2H)-ylidene]ethyl phosphate + Sulfur-carrier protein + 2 H2O (R10247, EC 2.8.1.10). Catalysed by thiazole synthase: thiG (CGLY_09985).
5) 2-[(2R,5Z)-2-Carboxy-4-methylthiazol-5(2H)-ylidene]ethyl phosphate <=> 2-(2-Carboxy-4-methylthiazol-5-yl)ethyl phosphate. Reaction R09977. No gene is listed for this step.
6) New starting compound: Aminoimidazole ribotide <=> 4-Amino-2-methyl-5-(phosphooxymethyl)pyrimidine. Aminoimidazole ribotide + S-Adenosyl-L-methionine <=> 4-Amino-2-methyl-5-(phosphooxymethyl)pyrimidine + 5'-Deoxyadenosine + L-Methionine + Formate + CO (R03472, EC 4.1.99.17). Catalysed by phosphomethylpyrimidine synthase: thiC (CGLY_05175).
7) 4-Amino-2-methyl-5-(phosphooxymethyl)pyrimidine <=> 4-Amino-5-hydroxymethyl-2-methylpyrimidine diphosphate. Reaction R04509 (theD), as in step 3 of module M00899.
8) 4-Amino-5-hydroxymethyl-2-methylpyrimidine diphosphate + 2-(2-Carboxy-4-methylthiazol-5-yl)ethyl phosphate <=> Thiamin monophosphate. 4-Amino-5-hydroxymethyl-2-methylpyrimidine diphosphate + 2-(2-Carboxy-4-methylthiazol-5-yl)ethyl phosphate <=> Thiamin monophosphate + Diphosphate + CO2 (R10712, EC 2.5.1.3). Catalysed by thiamine-phosphate pyrophosphorylase: CGLY_09020, thiE.
9) Thiamin monophosphate <=> Thiamin diphosphate. ATP + Thiamin monophosphate <=> ADP + Thiamin diphosphate (R00617, EC 2.7.4.16). Catalysed by thiamine-monophosphate kinase: thiL (CGLY_07150).

Mycolic acid biosynthesis, meromycolic acid + alpha-carboxyacyl-CoA + trehalose => TMM => TDM/mAGP/GMM (module M00887, partly present):
1) Very-long-chain acyl-CoA <=> Very-long-chain alpha-carboxyacyl-CoA. ATP + Very-long-chain acyl-CoA + HCO3- <=> ADP + Orthophosphate + Very-long-chain alpha-carboxyacyl-CoA (R13256, EC 6.4.1.-). Catalysed by acetyl-CoA/propionyl-CoA/long-chain acyl-CoA carboxylase, biotin carboxylase, biotin carboxyl carrier protein: bccA1 (CGLY_02510), bccA2 (CGLY_04385), bccA3 (CGLY_12885); long-chain acyl-CoA carboxylase carboxyl transferase subunit: accD1 (CGLY_15050); propionyl-CoA/long-chain acyl-CoA carboxylase carboxyl transferase subunit: accD5 (CGLY_04405).
2) New starting compound: Meromycolic acid <=> Meromycoloyl-[acp Pks13]. ATP + Meromycolic acid + Acyl-carrier protein <=> AMP + Diphosphate + Meromycoloyl-[acp Pks13] (R13274, EC 6.2.1.-). Catalysed by fatty acyl-AMP ligase FadD32: fadD10 (CGLY_15060).
3) Meromycoloyl-[acp Pks13] + Very-long-chain alpha-carboxyacyl-CoA + alpha,alpha-Trehalose <=> Trehalose mycolic-beta-ketoester. Meromycoloyl-[acp] + Very-long-chain alpha-carboxyacyl-CoA + alpha,alpha-Trehalose <=> Trehalose mycolic-beta-ketoester + CoA + CO2 + Acyl-carrier protein (R13275). Catalysed by polyketide synthase 13: pks13 (CGLY_15055).
4) Trehalose mycolic-beta-ketoester <=> Trehalose monomycolate. Trehalose monomycolate + NADP+ <=> Trehalose mycolic-beta-ketoester + NADPH + H+ (R13276). Catalysed by mycolic acid reductase: CGLY_12080.
5) Trehalose monomycolate <=> Trehalose dimycolate. 2 Trehalose monomycolate <=> alpha,alpha-Trehalose + Trehalose dimycolate (R13277, EC 2.3.1.122). Catalysed by diacylglycerol O-acyltransferase / trehalose O-mycolyltransferase / mycolyltransferase Ag85: CGLY_05355, CGLY_07310, cmtC2 (CGLY_15090).
6) From the product of step 4: Trehalose monomycolate <=> mAGP. Trehalose monomycolate + AGP <=> alpha,alpha-Trehalose + mAGP (R13278, EC 2.3.1.-). Catalysed by diacylglycerol O-acyltransferase / trehalose O-mycolyltransferase / mycolyltransferase Ag85: CGLY_05355, CGLY_07310, cmtC2.
7) From the product of step 4: Trehalose monomycolate + D-Glucose <=> Glucose monomycolate. Trehalose monomycolate + D-Glucose <=> alpha,alpha-Trehalose + Glucose monomycolate (R13280, EC 2.3.1.-). Catalysed by diacylglycerol O-acyltransferase / trehalose O-mycolyltransferase / mycolyltransferase Ag85: CGLY_05355, CGLY_07310, cmtC2.

C5 isoprenoid biosynthesis, mevalonate pathway (module M00095, partly present):
1) Acetyl-CoA <=> Acetoacetyl-CoA. Reaction R00238 (CGLY_04820, fadA1, CGLY_11105, CGLY_11205, phbA, fadA2, CGLY_15800), as in step 28 of module M00087.
2) Acetoacetyl-CoA + Acetyl-CoA <=> (S)-3-Hydroxy-3-methylglutaryl-CoA. Reaction R01978. No gene is listed for this step.
3) (S)-3-Hydroxy-3-methylglutaryl-CoA <=> (R)-Mevalonate. Reaction R02082. No gene is listed for this step.
4) (R)-Mevalonate <=> (R)-5-Phosphomevalonate. ATP + (R)-Mevalonate <=> ADP + (R)-5-Phosphomevalonate (R02245, EC 2.7.1.36). Catalysed by mevalonate kinase: mvaK1 (CGLY_05835).
5) (R)-5-Phosphomevalonate <=> (R)-5-Diphosphomevalonate. ATP + (R)-5-Phosphomevalonate <=> ADP + (R)-5-Diphosphomevalonate (R03245, EC 2.7.4.2). Catalysed by phosphomevalonate kinase: mvaK2 (CGLY_05845).
6) (R)-5-Diphosphomevalonate <=> Isopentenyl diphosphate. ATP + (R)-5-Diphosphomevalonate <=> ADP + Orthophosphate + Isopentenyl diphosphate + CO2 (R01121, EC 4.1.1.33). Catalysed by diphosphomevalonate decarboxylase: mvaD (CGLY_05840).
7) Isopentenyl diphosphate <=> Dimethylallyl diphosphate. Reaction R01123 (fni, CGLY_16570), as in step 8 of module M00096.

Purine degradation, xanthine => urea (module M00546, partly present):
1) Xanthine <=> Urate. Reaction R02103 or R02107. No gene is listed for this step.
2) Urate <=> 5-Hydroxyisourate. Urate + NADH + H+ + Oxygen <=> 5-Hydroxyisourate + NAD+ + H2O (R09514, EC 1.14.13.113). Catalysed by FAD-dependent urate hydroxylase: CGLY_01820.
3) 5-Hydroxyisourate <=> 5-Hydroxy-2-oxo-4-ureido-2,5-dihydro-1H-imidazole-5-carboxylate. 5-Hydroxyisourate + H2O <=> 5-Hydroxy-2-oxo-4-ureido-2,5-dihydro-1H-imidazole-5-carboxylate (R06601, EC 3.5.2.17). Catalysed by 5-hydroxyisourate hydrolase: CGLY_01765.
4) 5-Hydroxy-2-oxo-4-ureido-2,5-dihydro-1H-imidazole-5-carboxylate <=> (S)-Allantoin. 5-Hydroxy-2-oxo-4-ureido-2,5-dihydro-1H-imidazole-5-carboxylate <=> (S)-Allantoin + CO2 (R06604, EC 4.1.1.97). Catalysed by 2-oxo-4-hydroxy-4-carboxy-5-ureidoimidazoline decarboxylase: CGLY_01760, CGLY_12770.
5) (S)-Allantoin <=> Allantoate. (S)-Allantoin + H2O <=> Allantoate (R02425, EC 3.5.2.5). Catalysed by allantoinase: allB (CGLY_01830).
6) Allantoate <=> Urea. Allantoate + H2O <=> (S)-Ureidoglycolate + Urea (R02422, EC 3.5.3.4). Catalysed by allantoicase: allc (CGLY_01825), CGLY_01915.

NAD biosynthesis, aspartate => quinolinate => NAD (module M00115, partly present):
1) L-Aspartate <=> Iminoaspartate. Reaction R00481 or R07410 or R07407. No gene is listed for this step.
2) Iminoaspartate <=> Quinolinate. Quinolinate + 2 H2O + Orthophosphate <=> Iminoaspartate + Glycerone phosphate (R04292, EC 2.5.1.72). Catalysed by quinolinate synthase: nadA (CGLY_09605).
3) Quinolinate <=> Nicotinate D-ribonucleotide. Nicotinate D-ribonucleotide + Diphosphate + CO2 <=> Quinolinate + 5-Phospho-alpha-D-ribose 1-diphosphate (R03348, EC 2.4.2.19). Catalysed by nicotinate-nucleotide pyrophosphorylase (carboxylating): nadC (CGLY_09600).
4) Nicotinate D-ribonucleotide <=> Deamino-NAD+. ATP + Nicotinate D-ribonucleotide <=> Diphosphate + Deamino-NAD+ (R03005, EC 2.7.7.18). Catalysed by nicotinate-nucleotide adenylyltransferase: nadD (CGLY_11395).
5) Deamino-NAD+ <=> NAD+. ATP + Deamino-NAD+ + L-Glutamine + H2O <=> AMP + Diphosphate + NAD+ + L-Glutamate (R00257, EC 6.3.5.1). Catalysed by NAD+ synthase (glutamine-hydrolysing): nadE (CGLY_02430).

Pantothenate biosynthesis, valine/L-aspartate => pantothenate (module M00119, partly present):
1) L-Valine <=> 3-Methyl-2-oxobutanoic acid. Reaction R01214 (ilvE), as in step 5 of module M00019.
2) 3-Methyl-2-oxobutanoic acid <=> 2-Dehydropantoate. 5,10-Methylenetetrahydrofolate + 3-Methyl-2-oxobutanoic acid + H2O <=> Tetrahydrofolate + 2-Dehydropantoate (R01226, EC 2.1.2.11). Catalysed by 3-methyl-2-oxobutanoate hydroxymethyltransferase: panB (CGLY_10060).
3) 2-Dehydropantoate <=> (R)-Pantoate. Reaction R02472. No gene is listed for this step.
4) New starting compound: L-Aspartate <=> beta-Alanine. L-Aspartate <=> beta-Alanine + CO2 (R00489, EC 4.1.1.11, 4.1.1.15). Catalysed by aspartate 1-decarboxylase: panD (CGLY_13615); glutamate decarboxylase: gadB.
5) (R)-Pantoate + beta-Alanine <=> Pantothenate. ATP + (R)-Pantoate + beta-Alanine <=> AMP + Diphosphate + Pantothenate (R02473, EC 6.3.2.1). Catalysed by pantoate--beta-alanine ligase: panC (CGLY_13620).

Fatty acid biosynthesis, initiation (module M00082, partly present):
1) Acetyl-CoA <=> Malonyl-CoA. ATP + Acetyl-CoA + HCO3- <=> ADP + Orthophosphate + Malonyl-CoA (R00742, EC 6.4.1.2). Catalysed by acetyl-CoA carboxylase, biotin carboxylase subunit: accC1 (CGLY_10550); acetyl-CoA carboxylase biotin carboxyl carrier protein: CGLY_10545; acetyl-CoA/propionyl-CoA/long-chain acyl-CoA carboxylase, biotin carboxylase, biotin carboxyl carrier protein: bccA1, bccA2, bccA3.
2) Malonyl-CoA <=> Malonyl-[acyl-carrier protein]. Malonyl-CoA + Acyl-carrier protein <=> CoA + Malonyl-[acyl-carrier protein] (R01626, EC 2.3.1.-). Catalysed by fatty acid synthase, bacteria type: fasA.
3) From the substrate of step 1: Acetyl-CoA <=> Acetyl-[acyl-carrier protein]. Acetyl-CoA + Acyl-carrier protein <=> CoA + Acetyl-[acyl-carrier protein] (R01624, EC 2.3.1.-). Catalysed by fatty acid synthase, bacteria type: fasA.
4) Acetyl-[acyl-carrier protein] + Malonyl-[acyl-carrier protein] <=> Acetoacetyl-[acp]. Reaction R04355 (fasA), as in step 1 of module M00083.

Molybdenum cofactor biosynthesis, GTP => molybdenum cofactor (module M00880, partly present):
1) GTP <=> (8S)-3',8-Cyclo-7,8-dihydroguanosine 5'-triphosphate. GTP + S-Adenosyl-L-methionine + Reduced acceptor <=> (8S)-3',8-Cyclo-7,8-dihydroguanosine 5'-triphosphate + 5'-Deoxyadenosine + L-Methionine + Acceptor (R09394, EC 4.1.99.22). Catalysed by GTP 3',8-cyclase: moaA (CGLY_03725).
2) (8S)-3',8-Cyclo-7,8-dihydroguanosine 5'-triphosphate <=> Precursor Z. (8S)-3',8-Cyclo-7,8-dihydroguanosine 5'-triphosphate + H2O <=> Precursor Z + Diphosphate (R11372, EC 4.6.1.17). Catalysed by cyclic pyranopterin monophosphate synthase: moaC (CGLY_03775).
3) Precursor Z <=> Molybdopterin. Precursor Z + 2 Thiocarboxy-[sulfur-carrier protein] <=> Molybdopterin + 2 Sulfur-carrier protein (R09395, EC 2.8.1.12). Catalysed by molybdopterin synthase catalytic subunit: moaE (CGLY_03785).
4) Molybdopterin <=> Adenylated molybdopterin. Reaction R09726. No gene is listed for this step.
5) Adenylated molybdopterin <=> Molybdoenzyme molybdenum cofactor. Adenylated molybdopterin + Molybdate <=> Molybdoenzyme molybdenum cofactor + AMP + H2O (R09735, EC 2.10.1.1). Catalysed by molybdopterin molybdotransferase: CGLY_03740, CGLY_03760, moeA1 (CGLY_04900).

Phenylalanine biosynthesis, chorismate => phenylpyruvate => phenylalanine (module M00024, partly present):
1) Chorismate <=> Prephenate (R01715, EC 5.4.99.5). Catalysed by chorismate mutase: csm (CGLY_04780).
2) Prephenate <=> Phenylpyruvate. Prephenate <=> Phenylpyruvate + H2O + CO2 (R01373, EC 4.2.1.51). Catalysed by prephenate dehydratase: pheA (CGLY_15270).
3) Phenylpyruvate <=> L-Phenylalanine. L-Phenylalanine + 2-Oxoglutarate <=> Phenylpyruvate + L-Glutamate (R00694, EC 2.6.1.9). Catalysed by histidinol-phosphate aminotransferase: CGLY_02240, hisC.

Tyrosine biosynthesis, chorismate => HPP => tyrosine (module M00025, partly present):
1) Chorismate <=> Prephenate. Reaction R01715 (csm), as in step 1 of module M00024.
2) Prephenate <=> 3-(4-Hydroxyphenyl)pyruvate. Prephenate + NAD+ <=> 3-(4-Hydroxyphenyl)pyruvate + CO2 + NADH + H+ (R01728, EC 1.3.1.12). Catalysed by prephenate dehydrogenase: tyrA (CGLY_02295).
3) 3-(4-Hydroxyphenyl)pyruvate <=> L-Tyrosine. L-Tyrosine + 2-Oxoglutarate <=> 3-(4-Hydroxyphenyl)pyruvate + L-Glutamate (R00734, EC 2.6.1.9). Catalysed by histidinol-phosphate aminotransferase: CGLY_02240, hisC.

C1-unit interconversion, prokaryotes (module M00140, partly present):
1) Tetrahydrofolate <=> 5,10-Methylenetetrahydrofolate. 5,10-Methylenetetrahydrofolate + Glycine + H2O <=> Tetrahydrofolate + L-Serine (R00945, EC 2.1.2.1). Catalysed by glycine hydroxymethyltransferase: glyA (CGLY_06160).
2) 5,10-Methylenetetrahydrofolate <=> 5,10-Methenyltetrahydrofolate. 5,10-Methylenetetrahydrofolate + NADP+ <=> 5,10-Methenyltetrahydrofolate + NADPH (R01220, EC 1.5.1.5). Catalysed by methylenetetrahydrofolate dehydrogenase (NADP+) / methenyltetrahydrofolate cyclohydrolase: folD (CGLY_04185).
3) 5,10-Methenyltetrahydrofolate <=> 10-Formyltetrahydrofolate. 5,10-Methenyltetrahydrofolate + H2O <=> 10-Formyltetrahydrofolate + H+ (R01655, EC 3.5.4.9). Catalysed by methylenetetrahydrofolate dehydrogenase (NADP+) / methenyltetrahydrofolate cyclohydrolase: folD.
4) 10-Formyltetrahydrofolate <=> Tetrahydrofolate. Reaction R00943. No gene is listed for this step.

Assimilatory sulfate reduction, sulfate => H2S (module M00176, partly present):
1) Sulfate <=> Adenylyl sulfate. ATP + Sulfate <=> Diphosphate + Adenylyl sulfate (R00529, EC 2.7.7.4). Catalysed by sulfate adenylyltransferase subunit 1: cysN (CGLY_13830); sulfate adenylyltransferase subunit 2: cysD (CGLY_13835).
2) Adenylyl sulfate <=> 3'-Phosphoadenylyl sulfate. Reaction R00509. No gene is listed for this step.
3) 3'-Phosphoadenylyl sulfate <=> Sulfite. Thioredoxin + 3'-Phosphoadenylyl sulfate <=> Thioredoxin disulfide + Sulfite + Adenosine 3',5'-bisphosphate (R02021, EC 1.8.4.8). Catalysed by phosphoadenosine phosphosulfate reductase: cysH (CGLY_13840).
4) Sulfite <=> Hydrogen sulfide. Hydrogen sulfide + 6 Oxidized ferredoxin + 3 H2O <=> Sulfite + 6 Reduced ferredoxin + 6 H+ (R00859, EC 1.8.7.1). Catalysed by sulfite reductase (ferredoxin): cysI (CGLY_13860).

Isoleucine biosynthesis, pyruvate => 2-oxobutanoate (module M00535, partly present):
1) Pyruvate <=> (R)-2-Methylmalate. Reaction R07399. No gene is listed for this step.
2) (R)-2-Methylmalate <=> 2-Methylmaleate. (R)-2-Methylmalate <=> 2-Methylmaleate + H2O (R03896, EC 4.2.1.35). Catalysed by 3-isopropylmalate/(R)-2-methylmalate dehydratase large subunit: leuC; 3-isopropylmalate/(R)-2-methylmalate dehydratase small subunit: leuD.
3) 2-Methylmaleate <=> D-erythro-3-Methylmalate. 2-Methylmaleate + H2O <=> D-erythro-3-Methylmalate (R03898, EC 4.2.1.35). Catalysed by 3-isopropylmalate/(R)-2-methylmalate dehydratase large subunit: leuC; 3-isopropylmalate/(R)-2-methylmalate dehydratase small subunit: leuD.
4) D-erythro-3-Methylmalate <=> 2-Oxobutanoate. 2-Oxobutanoate + CO2 + NADH + H+ <=> D-erythro-3-Methylmalate + NAD+ (R00994, EC 1.1.1.85). Catalysed by 3-isopropylmalate dehydrogenase: leuB, CGLY_09390.

Betaine degradation, bacteria, betaine => pyruvate (module M00975, partly present):
1) Betaine <=> N,N-Dimethylglycine. Reaction R13016. No gene is listed for this step.
2) N,N-Dimethylglycine <=> Sarcosine. Reaction R01564 or R01565 or R13028. No gene is listed for this step.
3) Sarcosine <=> Glycine. Sarcosine + H2O + Oxygen <=> Glycine + Formaldehyde + Hydrogen peroxide (R00610, EC 1.5.3.1). Catalysed by sarcosine oxidase: CGLY_01360.
4) Glycine <=> L-Serine. Reaction R00945 (glyA), as in step 1 of module M00140.
5) L-Serine <=> Pyruvate. L-Serine <=> Pyruvate + Ammonia (R00220, EC 4.3.1.17, 4.3.1.19). Catalysed by L-serine dehydratase: sdaA (CGLY_02040); threonine dehydratase: ilvA (CGLY_06825).

Methionine degradation (module M00035, partly present):
1) L-Methionine <=> S-Adenosyl-L-methionine. Orthophosphate + Diphosphate + S-Adenosyl-L-methionine <=> ATP + L-Methionine + H2O (R00177, EC 2.5.1.6). Catalysed by S-adenosylmethionine synthetase: metK (CGLY_08365).
2) S-Adenosyl-L-methionine <=> S-Adenosyl-L-homocysteine. Reaction R04858. No gene is listed for this step.
3) S-Adenosyl-L-homocysteine <=> L-Homocysteine. S-Adenosyl-L-homocysteine + H2O <=> Adenosine + L-Homocysteine (R00192, EC 3.13.2.1). Catalysed by adenosylhomocysteinase: ahcY (CGLY_04560).
4) L-Serine + L-Homocysteine <=> L-Cystathionine. Reaction R01290. No gene is listed for this step.

Guanine ribonucleotide degradation, GMP => Urate (module M00959, partly present):
1) GMP <=> Guanosine. Reaction R01227. No gene is listed for this step.
2) Guanosine <=> Guanine. Guanosine + Orthophosphate <=> Guanine + alpha-D-Ribose 1-phosphate (R02147, EC 2.4.2.1). Catalysed by purine-nucleoside phosphorylase: punA (CGLY_04365); purine-nucleoside/S-methyl-5'-thioadenosine phosphorylase / adenosine deaminase: CGLY_09690.
3) Guanine <=> Xanthine. Guanine + H2O <=> Xanthine + Ammonia (R01676, EC 3.5.4.3). Catalysed by guanine deaminase: guaD (CGLY_01775).
4) Xanthine <=> Urate. Reaction R02103 or R02107. No gene is listed for this step.

Zeaxanthin biosynthesis, lycopene => beta-carotene => zeaxanthin (module M01045, partly present):
1) Lycopene <=> gamma-Carotene (R05341, EC 5.5.1.19). Catalysed by lycopene beta-cyclase: CGLY_08555.
2) gamma-Carotene <=> beta-Carotene (R03824, EC 5.5.1.19). Catalysed by lycopene beta-cyclase: CGLY_08555.
3) beta-Carotene => beta-Cryptoxanthin. Reaction R07558. No gene is listed for this step.
4) beta-Cryptoxanthin => Zeaxanthin. Reaction R07559. No gene is listed for this step.

Further reactions:
- (25R)-3alpha,7alpha,12alpha-Trihydroxy-5beta-cholestan-26-oyl-CoA <=> (25S)-3alpha,7alpha,12alpha-Trihydroxy-5beta-cholestan-26-oyl-CoA (R08734, EC 5.1.99.4). Catalysed by alpha-methylacyl-CoA racemase: CGLY_10375.
- (25R)-3alpha,7alpha-Dihydroxy-5beta-cholestanoyl-CoA <=> (25S)-3alpha,7alpha-Dihydroxy-5beta-cholestanoyl-CoA (R08739, EC 5.1.99.4). Catalysed by alpha-methylacyl-CoA racemase: CGLY_10375.
- 3-Hydroxypropionyl-CoA <=> Propenoyl-CoA. 3-Hydroxypropionyl-CoA <=> Propenoyl-CoA + H2O (R03045, EC 4.2.1.17). Catalysed by enoyl-CoA hydratase: fadB3; 3-hydroxyacyl-CoA dehydrogenase / enoyl-CoA hydratase / 3-hydroxybutyryl-CoA epimerase: fadB4.
- Propenoyl-CoA <=> Propanoyl-CoA. Propanoyl-CoA + NADP+ <=> Propenoyl-CoA + NADPH + H+ (R00919, EC 1.3.1.-). Catalysed by acrylyl-CoA reductase (NADPH): yhdH (CGLY_06085).
- Propanoyl-CoA <=> (S)-Methylmalonyl-CoA. ATP + Propanoyl-CoA + HCO3- <=> ADP + Orthophosphate + (S)-Methylmalonyl-CoA (R01859, EC 6.4.1.3). Catalysed by propionyl-CoA carboxylase beta subunit: pccB (CGLY_02515); acetyl-CoA/propionyl-CoA/long-chain acyl-CoA carboxylase, biotin carboxylase, biotin carboxyl carrier protein: bccA1, bccA2, bccA3; propionyl-CoA/long-chain acyl-CoA carboxylase carboxyl transferase subunit: accD5.
- 2-Hydroxymuconate <=> gamma-Oxalocrotonate (R03966, EC 5.3.2.6). Catalysed by 4-oxalocrotonate tautomerase: CGLY_00580.
- 2-Hydroxy-5-methyl-cis,cis-muconate <=> 2-Oxo-5-methyl-cis-muconate (R05389, EC 5.3.2.6). Catalysed by 4-oxalocrotonate tautomerase: CGLY_00580.
- OPC8-CoA <=> trans-2-Enoyl-OPC8-CoA. OPC8-CoA + FAD <=> trans-2-Enoyl-OPC8-CoA + FADH2 (R07888, EC 1.3.3.6). Catalysed by acyl-CoA oxidase: CGLY_02965.
- 3-Oxo-OPC8-CoA <=> OPC6-CoA. OPC6-CoA + Acetyl-CoA <=> CoA + 3-Oxo-OPC8-CoA (R07891, EC 2.3.1.16). Catalysed by acetyl-CoA acyltransferase: CGLY_15800.
- OPC6-CoA <=> trans-2-Enoyl-OPC6-CoA. OPC6-CoA + FAD <=> trans-2-Enoyl-OPC6-CoA + FADH2 (R07892, EC 1.3.3.6). Catalysed by acyl-CoA oxidase: CGLY_02965.
- 3-Oxo-OPC6-CoA <=> OPC4-CoA. OPC4-CoA + Acetyl-CoA <=> CoA + 3-Oxo-OPC6-CoA (R07895, EC 2.3.1.16). Catalysed by acetyl-CoA acyltransferase: CGLY_15800.
- OPC4-CoA <=> trans-2-Enoyl-OPC4-CoA. OPC4-CoA + FAD <=> trans-2-Enoyl-OPC4-CoA + FADH2 (R07896, EC 1.3.3.6). Catalysed by acyl-CoA oxidase: CGLY_02965.
- 3-Oxo-OPC4-CoA <=> (+)-7-Isojasmonic acid CoA. (+)-7-Isojasmonic acid CoA + Acetyl-CoA <=> CoA + 3-Oxo-OPC4-CoA (R07899, EC 2.3.1.16). Catalysed by acetyl-CoA acyltransferase: CGLY_15800.
- 2-Oxoglutarate <=> L-Glutamate. L-Glutamate + NADP+ + H2O <=> 2-Oxoglutarate + Ammonia + NADPH + H+ (R00248, EC 1.4.1.13, 1.4.1.4). Catalysed by glutamate dehydrogenase (NADP+): gdh (CGLY_07265); glutamate synthase (NADPH) large chain: gltB (CGLY_15550); glutamate synthase (NADPH) small chain: gltD (CGLY_15545).
- D-Erythrose 4-phosphate + Glycerone phosphate <=> Sedoheptulose 1,7-bisphosphate. Sedoheptulose 1,7-bisphosphate <=> Glycerone phosphate + D-Erythrose 4-phosphate (R01829, EC 4.1.2.13). Catalysed by fructose-bisphosphate aldolase, class II: fba.
- 5'-Methylthioadenosine <=> 5-Methylthio-D-ribose. 5'-Methylthioadenosine + H2O <=> Adenine + 5-Methylthio-D-ribose (R01401, EC 3.2.2.9). Catalysed by adenosylhomocysteine nucleosidase: CGLY_03825.
- 5'-Methylthioadenosine <=> S-Methyl-5-thio-D-ribose 1-phosphate. 5'-Methylthioadenosine + Orthophosphate <=> Adenine + S-Methyl-5-thio-D-ribose 1-phosphate (R01402, EC 2.4.2.28). Catalysed by purine-nucleoside/S-methyl-5'-thioadenosine phosphorylase / adenosine deaminase: CGLY_09690.
- Uroporphyrinogen III <=> Precorrin 2. 2 S-Adenosyl-L-methionine + Uroporphyrinogen III <=> 2 S-Adenosyl-L-homocysteine + Precorrin 2 (R03194, EC 2.1.1.107). Catalysed by uroporphyrinogen III methyltransferase / synthase: hemD.
- Geranylgeranyl diphosphate <=> Prephytoene diphosphate. 2 Geranylgeranyl diphosphate <=> Diphosphate + Prephytoene diphosphate (R02065, EC 2.5.1.32). Catalysed by 15-cis-phytoene synthase: crtB (CGLY_13270).
- Prephytoene diphosphate <=> 15-cis-Phytoene. Prephytoene diphosphate <=> Diphosphate + 15-cis-Phytoene (R04218, EC 2.5.1.32). Catalysed by 15-cis-phytoene synthase: crtB.
- (1R,6S)-6-Amino-5-oxocyclohex-2-ene-1-carboxylate <=> (1R,5aS,6R)-4a-Hydroxy-1,4,4a,5,5a,6,9,10a-octahydrophenazine-1,6-dicarboxylate. 2 (1R,6S)-6-Amino-5-oxocyclohex-2-ene-1-carboxylate <=> (1R,5aS,6R)-4a-Hydroxy-1,4,4a,5,5a,6,9,10a-octahydrophenazine-1,6-dicarboxylate + H2O (R11568). Catalysed by phenazine biosynthesis protein: CGLY_00380.
- (1R,5aS,6R)-4a-Hydroxy-1,4,4a,5,5a,6,9,10a-octahydrophenazine-1,6-dicarboxylate <=> (1R,6R)-1,4,5,5a,6,9-Hexahydrophenazine-1,6-dicarboxylate. (1R,5aS,6R)-4a-Hydroxy-1,4,4a,5,5a,6,9,10a-octahydrophenazine-1,6-dicarboxylate <=> (1R,6R)-1,4,5,5a,6,9-Hexahydrophenazine-1,6-dicarboxylate + H2O (R11569). Catalysed by phenazine biosynthesis protein: CGLY_00380.
- Dolichyl phosphate D-mannose + [Protein]-L-serine <=> (Man)1 (Ser/Thr)1. Dolichyl phosphate D-mannose + [Protein]-L-serine <=> Dolichyl phosphate + G13027 (R07620, EC 2.4.1.109). Catalysed by dolichyl-phosphate-mannose-protein mannosyltransferase: CGLY_04925.
- 5-Aminopentanoate <=> 5-Oxopentanoate. 5-Aminopentanoate + 2-Oxoglutarate <=> 5-Oxopentanoate + L-Glutamate (R02274, EC 2.6.1.48). Catalysed by 4-aminobutyrate aminotransferase / (S)-3-amino-2-methylpropionate transaminase / 5-aminovalerate transaminase: gabT.
- 5-Oxopentanoate <=> Glutarate. 5-Oxopentanoate + NAD+ + H2O <=> Glutarate + NADH + H+ (R02401, EC 1.2.1.20). Catalysed by succinate-semialdehyde dehydrogenase / glutarate-semialdehyde dehydrogenase: gabD1, ssdA1, gabD2, gabD3, ssdA2.
- Glutaryl-CoA <=> Crotonoyl-CoA. Glutaryl-CoA + Electron-transferring flavoprotein <=> Crotonoyl-CoA + Reduced electron-transferring flavoprotein + CO2 (R02488, EC 1.3.8.6). Catalysed by glutaryl-CoA dehydrogenase: gcdh (CGLY_11315).
